Glycerophospholipid Metabolism in Escherichia coli str. K-12 substr. MG1655 (part 2 of 2)
Subsystem of ijo1366_server (dmccloskey/thermodynamics), a genome-scale metabolic model of Escherichia coli str. K-12 substr. MG1655. It holds 246 reactions and 24 genes.

reaction | equation | compartment | EC | gene rule | PMID
2-acyl-glycerophospho-glycerol acyltransferase (n-C18:1) | 2-Acyl-sn-glycero-3-phosphoglycerol (n-C18:1) + octadecenoate (n-C18:1) + ATP => Phosphatidylglycerol (dioctadec-11-enoyl, n-C18:1) + AMP + Diphosphate | cytosol | - | aas [b2836] | -
Aldose reductase (acetol) | NADH + H+ + Acetol => NAD+ + (R)-Propane-1,2-diol | cytosol | - | gldA [b3945] | -
Glycerophosphodiester phosphodiesterase (Glycerophosphocholine) | H2O + sn-Glycero-3-phosphocholine => Choline + H+ + Glycerol 3-phosphate | cytosol | 3.1.4.2, 3.1.4.46 | ugpQ [b3449] | -
Glycerophosphodiester phosphodiesterase (Glycerophosphocholine) | H2O + sn-Glycero-3-phosphocholine => Choline + Glycerol 3-phosphate + H+ | periplasm | 3.1.4.2, 3.1.4.46 | glpQ [b2239] | -
Glycerophosphodiester phosphodiesterase (Glycerophosphoserine) | H2O + Glycerophosphoserine => H+ + Glycerol 3-phosphate + L-Serine | cytosol | 3.1.4.46 | ugpQ [b3449] | -
Glycerophosphodiester phosphodiesterase (Glycerophosphoserine) | Glycerophosphoserine + H2O => Glycerol 3-phosphate + H+ + L-Serine | periplasm | 3.1.4.46 | glpQ [b2239] | -
Glycerophosphodiester phosphodiesterase (Glycerophosphoinositol) | sn-Glycero-3-phospho-1-inositol + H2O => H+ + Glycerol 3-phosphate + myo-Inositol | cytosol | 3.1.4.44 | ugpQ [b3449] | -
Glycerophosphodiester phosphodiesterase (Glycerophosphoinositol) | sn-Glycero-3-phospho-1-inositol + H2O => myo-Inositol + Glycerol 3-phosphate + H+ | periplasm | 3.1.4.44 | glpQ [b2239] | -
Lysophospholipase L2 (2-acylglycerophosphotidate, n-C12:0) | 2-dodecanoyl-sn-glycerol 3-phosphate + H2O => 2 H+ + Glycerol 3-phosphate + Dodecanoate (n-C12:0) | cytosol | 3.1.1.5 | pldB [b3825] | -
Lysophospholipase L2 (2-acylglycerophosphotidate, n-C14:0) | H2O + 2-tetradecanoyl-sn-glycerol 3-phosphate => tetradecanoate (n-C14:0) + 2 H+ + Glycerol 3-phosphate | cytosol | 3.1.1.5 | pldB [b3825] | -
Lysophospholipase L2 (2-acylglycerophosphotidate, n-C14:1) | 2-tetradec-7-enoyl-sn-glycerol 3-phosphate + H2O => Glycerol 3-phosphate + 2 H+ + tetradecenoate (n-C14:1) | cytosol | 3.1.1.5 | pldB [b3825] | -
Lysophospholipase L2 (2-acylglycerophosphotidate, n-C16:0) | 2-hexadecanoyl-sn-glycerol 3-phosphate + H2O => 2 H+ + Glycerol 3-phosphate + Hexadecanoate (n-C16:0) | cytosol | 3.1.1.5 | pldB [b3825] | -
Lysophospholipase L2 (2-acylglycerophosphotidate, n-C16:1) | H2O + 2-hexadec-9-enoyl-sn-glycerol 3-phosphate => 2 H+ + Glycerol 3-phosphate + Hexadecenoate (n-C16:1) | cytosol | - | pldB [b3825] | -
Lysophospholipase L2 (2-acylglycerophosphotidate, n-C18:0) | 2-octadecanoyl-sn-glycerol 3-phosphate + H2O => 2 H+ + Glycerol 3-phosphate + octadecanoate (n-C18:0) | cytosol | 3.1.1.5 | pldB [b3825] | -
Lysophospholipase L2 (2-acylglycerophosphotidate, n-C18:1) | 2-octadec-11-enoyl-sn-glycerol 3-phosphate + H2O => 2 H+ + octadecenoate (n-C18:1) + Glycerol 3-phosphate | cytosol | - | pldB [b3825] | -
Lysophospholipase L2 (2-acylglycerophosphoethanolamine, n-C12:0) | H2O + 2-Acyl-sn-glycero-3-phosphoethanolamine (n-C12:0) => H+ + Dodecanoate (n-C12:0) + sn-Glycero-3-phosphoethanolamine | cytosol | - | pldB [b3825] | -
Lysophospholipase L2 (2-acylglycerophosphoethanolamine, n-C14:0) | 2-Acyl-sn-glycero-3-phosphoethanolamine (n-C14:0) + H2O => tetradecanoate (n-C14:0) + sn-Glycero-3-phosphoethanolamine + H+ | cytosol | - | pldB [b3825] | -
Lysophospholipase L2 (2-acylglycerophosphoethanolamine, n-C14:1) | 2-Acyl-sn-glycero-3-phosphoethanolamine (n-C14:1) + H2O => H+ + tetradecenoate (n-C14:1) + sn-Glycero-3-phosphoethanolamine | cytosol | - | pldB [b3825] | -
Lysophospholipase L2 (2-acylglycerophosphoethanolamine, n-C16:0) | H2O + 2-Acyl-sn-glycero-3-phosphoethanolamine (n-C16:0) => H+ + Hexadecanoate (n-C16:0) + sn-Glycero-3-phosphoethanolamine | cytosol | 3.1.1.5 | pldB [b3825] | -
Lysophospholipase L2 (2-acylglycerophosphoethanolamine, n-C16:1) | H2O + 2-Acyl-sn-glycero-3-phosphoethanolamine (n-C16:1) => H+ + Hexadecenoate (n-C16:1) + sn-Glycero-3-phosphoethanolamine | cytosol | - | pldB [b3825] | -
Lysophospholipase L2 (2-acylglycerophosphoethanolamine, n-C18:0) | 2-Acyl-sn-glycero-3-phosphoethanolamine (n-C18:0) + H2O => H+ + octadecanoate (n-C18:0) + sn-Glycero-3-phosphoethanolamine | cytosol | 3.1.1.5 | pldB [b3825] | -
Lysophospholipase L2 (2-acylglycerophosphoethanolamine, n-C18:1) | 2-Acyl-sn-glycero-3-phosphoethanolamine (n-C18:1) + H2O => H+ + octadecenoate (n-C18:1) + sn-Glycero-3-phosphoethanolamine | cytosol | - | pldB [b3825] | -
Lysophospholipase L2 (2-acylglycerophosphoglycerol, n-C12:0) | 2-Acyl-sn-glycero-3-phosphoglycerol (n-C12:0) + H2O => Dodecanoate (n-C12:0) + H+ + Glycerophosphoglycerol | cytosol | - | pldB [b3825] | -
Lysophospholipase L2 (2-acylglycerophosphoglycerol, n-C14:0) | 2-Acyl-sn-glycero-3-phosphoglycerol (n-C14:0) + H2O => tetradecanoate (n-C14:0) + H+ + Glycerophosphoglycerol | cytosol | - | pldB [b3825] | -
Lysophospholipase L2 (2-acylglycerophosphoglycerol, n-C14:1) | H2O + 2-Acyl-sn-glycero-3-phosphoglycerol (n-C14:1) => H+ + Glycerophosphoglycerol + tetradecenoate (n-C14:1) | cytosol | - | pldB [b3825] | -
Lysophospholipase L2 (2-acylglycerophosphoglycerol, n-C16:0) | 2-Acyl-sn-glycero-3-phosphoglycerol (n-C16:0) + H2O => Glycerophosphoglycerol + H+ + Hexadecanoate (n-C16:0) | cytosol | - | pldB [b3825] | -
Lysophospholipase L2 (2-acylglycerophosphoglycerol, n-C16:1) | 2-Acyl-sn-glycero-3-phosphoglycerol (n-C16:1) + H2O => H+ + Glycerophosphoglycerol + Hexadecenoate (n-C16:1) | cytosol | - | pldB [b3825] | -
Lysophospholipase L2 (2-acylglycerophosphoglycerol, n-C18:0) | 2-Acyl-sn-glycero-3-phosphoglycerol (n-C18:0) + H2O => octadecanoate (n-C18:0) + Glycerophosphoglycerol + H+ | cytosol | - | pldB [b3825] | -
Lysophospholipase L2 (2-acylglycerophosphoglycerol, n-C18:1) | 2-Acyl-sn-glycero-3-phosphoglycerol (n-C18:1) + H2O => Glycerophosphoglycerol + H+ + octadecenoate (n-C18:1) | cytosol | - | pldB [b3825] | -
Phosphatidylglycerol phosphate phosphatase (periplasm, n-C14:0) | Phosphatidylglycerophosphate (didodecanoyl, n-C12:0) + H2O => Phosphate + Phosphatidylglycerol (didodecanoyl, n-C12:0) | periplasm | 3.1.3.27 | pgpA [b0418] or pgpB [b1278] | -
Cardiolipin synthase (periplasmic, n-C12:0) | 2 Phosphatidylglycerol (didodecanoyl, n-C12:0) <=> Glycerol + cardiolipin (tetradodecanoyl, n-C12:0) | periplasm | - | clsB [b0789] or clsA [b1249] | -
Cardiolipin hydrolase (periplasm, n-C12:0) | H2O + cardiolipin (tetradodecanoyl, n-C12:0) => Phosphatidylglycerol (didodecanoyl, n-C12:0) + 1,2-didodecanoyl-sn-glycerol 3-phosphate + H+ | periplasm | - | - | -
Phosphatidate phosphatase (periplasmic, n-C12:0) | 1,2-didodecanoyl-sn-glycerol 3-phosphate + H2O => Phosphate + 1,2-Diacyl-sn-glycerol (didodecanoyl, n-C12:0) | periplasm | - | pgpB [b1278] | -
Phospholipase A1 (phosphatidate, n-C12:0) (periplasm) | H2O + 1,2-didodecanoyl-sn-glycerol 3-phosphate => 2-dodecanoyl-sn-glycerol 3-phosphate + Dodecanoate (n-C12:0) | periplasm | 3.1.1.32 | pldA [b3821] | -
Phospholipase A2 (phosphatidate, n-C12:0) (periplasm) | H2O + 1,2-didodecanoyl-sn-glycerol 3-phosphate => 1-dodecanoyl-sn-glycerol 3-phosphate + H+ + Dodecanoate (n-C12:0) | periplasm | 3.1.1.4 | pldA [b3821] | -
Lysophospholipase L1 (2-acylglycerophosphotidate, n-C12:0) (periplasm) | H2O + 1-dodecanoyl-sn-glycerol 3-phosphate => Glycerol 3-phosphate + H+ + Dodecanoate (n-C12:0) | periplasm | 3.1.1.5 | tesA [b0494] | -
Phospholipase A1 (phosphatidylglycerol, n-C12:0) (periplasm) | H2O + Phosphatidylglycerol (didodecanoyl, n-C12:0) => 2-Acyl-sn-glycero-3-phosphoglycerol (n-C12:0) + Dodecanoate (n-C12:0) + H+ | periplasm | - | pldA [b3821] | -
Phospholipase A2 (phosphatidylglycerol, n-C12:0) (periplasm) | H2O + Phosphatidylglycerol (didodecanoyl, n-C12:0) => 1-Acyl-sn-glycero-3-phosphoglycerol (n-C12:0) + H+ + Dodecanoate (n-C12:0) | periplasm | - | pldA [b3821] | -
Lysophospholipase L1 (2-acylglycerophosphoglycerol, n-C12:0) (periplasm) | 1-Acyl-sn-glycero-3-phosphoglycerol (n-C12:0) + H2O => Glycerophosphoglycerol + H+ + Dodecanoate (n-C12:0) | periplasm | - | tesA [b0494] | -
Glycerophosphodiester phosphodiesterase (Glycerophosphoglycerol) | H2O + Glycerophosphoglycerol => Glycerol + Glycerol 3-phosphate + H+ | periplasm | 3.1.4.46 | glpQ [b2239] | -
Cardiolipin synthase (periplasmic, n-C14:0) | 2 Phosphatidylglycerol (ditetradecanoyl, n-C14:0) <=> Glycerol + cardiolipin (tetratetradecanoyl, n-C14:0) | periplasm | - | clsA [b1249] or clsB [b0789] | -
Cardiolipin hydrolase (periplasm, n-C14:0) | cardiolipin (tetratetradecanoyl, n-C14:0) + H2O => 1,2-ditetradecanoyl-sn-glycerol 3-phosphate + H+ + Phosphatidylglycerol (ditetradecanoyl, n-C14:0) | periplasm | - | - | -
Phosphatidate phosphatase (periplasmic, n-C14:0) | 1,2-ditetradecanoyl-sn-glycerol 3-phosphate + H2O => 1,2-Diacyl-sn-glycerol (ditetradecanoyl, n-C14:0) + Phosphate | periplasm | - | pgpB [b1278] | -
Phospholipase A1 (phosphatidate, n-C14:0) (periplasm) | H2O + 1,2-ditetradecanoyl-sn-glycerol 3-phosphate => tetradecanoate (n-C14:0) + 2-tetradecanoyl-sn-glycerol 3-phosphate | periplasm | 3.1.1.32 | pldA [b3821] | -
Phospholipase A2 (phosphatidate, n-C14:0) (periplasm) | H2O + 1,2-ditetradecanoyl-sn-glycerol 3-phosphate => tetradecanoate (n-C14:0) + H+ + 1-tetradecanoyl-sn-glycerol 3-phosphate | periplasm | 3.1.1.4 | pldA [b3821] | -
Lysophospholipase L1 (2-acylglycerophosphotidate, n-C14:0) (periplasm) | H2O + 1-tetradecanoyl-sn-glycerol 3-phosphate => tetradecanoate (n-C14:0) + Glycerol 3-phosphate + H+ | periplasm | 3.1.1.5 | tesA [b0494] | -
Phospholipase A1 (phosphatidylglycerol, n-C14:0) (periplasm) | H2O + Phosphatidylglycerol (ditetradecanoyl, n-C14:0) => tetradecanoate (n-C14:0) + 2-Acyl-sn-glycero-3-phosphoglycerol (n-C14:0) + H+ | periplasm | - | pldA [b3821] | -
Phospholipase A2 (phosphatidylglycerol, n-C14:0) (periplasm) | H2O + Phosphatidylglycerol (ditetradecanoyl, n-C14:0) => tetradecanoate (n-C14:0) + 1-Acyl-sn-glycero-3-phosphoglycerol (n-C14:0) + H+ | periplasm | - | pldA [b3821] | -
Lysophospholipase L1 (2-acylglycerophosphoglycerol, n-C14:0) (periplasm) | H2O + 1-Acyl-sn-glycero-3-phosphoglycerol (n-C14:0) => tetradecanoate (n-C14:0) + Glycerophosphoglycerol + H+ | periplasm | - | tesA [b0494] | -
Cardiolipin synthase (periplasmic, n-C14:1) | 2 Phosphatidylglycerol (ditetradec-7-enoyl, n-C14:1) <=> Glycerol + cardiolipin (tetratetradec-7-enoyl, n-C14:1) | periplasm | - | clsB [b0789] or clsA [b1249] | -
Cardiolipin hydrolase (periplasm, n-C14:1) | H2O + cardiolipin (tetratetradec-7-enoyl, n-C14:1) => 1,2-ditetradec-7-enoyl-sn-glycerol 3-phosphate + Phosphatidylglycerol (ditetradec-7-enoyl, n-C14:1) + H+ | periplasm | - | - | -
Phosphatidate phosphatase (periplasmic, n-C14:1) | H2O + 1,2-ditetradec-7-enoyl-sn-glycerol 3-phosphate => Phosphate + 1,2-Diacyl-sn-glycerol (ditetradec-7-enoyl, n-C14:1) | periplasm | - | pgpB [b1278] | -
Phospholipase A1 (phosphatidate, n-C14:1) (periplasm) | H2O + 1,2-ditetradec-7-enoyl-sn-glycerol 3-phosphate => tetradecenoate (n-C14:1) + 2-tetradec-7-enoyl-sn-glycerol 3-phosphate | periplasm | 3.1.1.32 | pldA [b3821] | -
Phospholipase A2 (phosphatidate, n-C14:1) (periplasm) | H2O + 1,2-ditetradec-7-enoyl-sn-glycerol 3-phosphate => 1-tetradec-7-enoyl-sn-glycerol 3-phosphate + H+ + tetradecenoate (n-C14:1) | periplasm | 3.1.1.4 | pldA [b3821] | -
Lysophospholipase L1 (2-acylglycerophosphotidate, n-C14:1) (periplasm) | H2O + 1-tetradec-7-enoyl-sn-glycerol 3-phosphate => Glycerol 3-phosphate + H+ + tetradecenoate (n-C14:1) | periplasm | 3.1.1.5 | tesA [b0494] | -
Phospholipase A1 (phosphatidylglycerol, n-C14:1) (periplasm) | H2O + Phosphatidylglycerol (ditetradec-7-enoyl, n-C14:1) => 2-Acyl-sn-glycero-3-phosphoglycerol (n-C14:1) + H+ + tetradecenoate (n-C14:1) | periplasm | - | pldA [b3821] | -
Phospholipase A2 (phosphatidylglycerol, n-C14:1) (periplasm) | H2O + Phosphatidylglycerol (ditetradec-7-enoyl, n-C14:1) => H+ + 1-Acyl-sn-glycero-3-phosphoglycerol (n-C14:1) + tetradecenoate (n-C14:1) | periplasm | - | pldA [b3821] | -
Lysophospholipase L1 (2-acylglycerophosphoglycerol, n-C14:1) (periplasm) | H2O + 1-Acyl-sn-glycero-3-phosphoglycerol (n-C14:1) => Glycerophosphoglycerol + H+ + tetradecenoate (n-C14:1) | periplasm | - | tesA [b0494] | -
Cardiolipin synthase (periplasmic, n-C16:0) | 2 Phosphatidylglycerol (dihexadecanoyl, n-C16:0) <=> cardiolipin (tetrahexadecanoyl, n-C16:0) + Glycerol | periplasm | - | clsB [b0789] or clsA [b1249] | -
Cardiolipin hydrolase (periplasm, n-C16:0) | H2O + cardiolipin (tetrahexadecanoyl, n-C16:0) => H+ + 1,2-dihexadecanoyl-sn-glycerol 3-phosphate + Phosphatidylglycerol (dihexadecanoyl, n-C16:0) | periplasm | - | - | -
Phosphatidate phosphatase (periplasmic, n-C16:0) | 1,2-dihexadecanoyl-sn-glycerol 3-phosphate + H2O => Phosphate + 1,2-Diacyl-sn-glycerol (dihexadecanoyl, n-C16:0) | periplasm | 3.1.3.4 | pgpB [b1278] | -
Phospholipase A1 (phosphatidate, n-C16:0) (periplasm) | 1,2-dihexadecanoyl-sn-glycerol 3-phosphate + H2O => 2-hexadecanoyl-sn-glycerol 3-phosphate + Hexadecanoate (n-C16:0) | periplasm | 3.1.1.32 | pldA [b3821] | -
Phospholipase A2 (phosphatidate, n-C16:0) (periplasm) | H2O + 1,2-dihexadecanoyl-sn-glycerol 3-phosphate => Hexadecanoate (n-C16:0) + H+ + 1-hexadecanoyl-sn-glycerol 3-phosphate | periplasm | 3.1.1.4 | pldA [b3821] | -
Lysophospholipase L1 (2-acylglycerophosphotidate, n-C16:0) (periplasm) | H2O + 1-hexadecanoyl-sn-glycerol 3-phosphate => Hexadecanoate (n-C16:0) + Glycerol 3-phosphate + H+ | periplasm | 3.1.1.5 | tesA [b0494] | -
Phospholipase A1 (phosphatidylglycerol, n-C16:0) (periplasm) | H2O + Phosphatidylglycerol (dihexadecanoyl, n-C16:0) => Hexadecanoate (n-C16:0) + 2-Acyl-sn-glycero-3-phosphoglycerol (n-C16:0) + H+ | periplasm | - | pldA [b3821] | -
Phospholipase A2 (phosphatidylglycerol, n-C16:0) (periplasm) | H2O + Phosphatidylglycerol (dihexadecanoyl, n-C16:0) => H+ + 1-Acyl-sn-glycero-3-phosphoglycerol (n-C16:0) + Hexadecanoate (n-C16:0) | periplasm | - | pldA [b3821] | -
Lysophospholipase L1 (2-acylglycerophosphoglycerol, n-C16:0) (periplasm) | H2O + 1-Acyl-sn-glycero-3-phosphoglycerol (n-C16:0) => Hexadecanoate (n-C16:0) + Glycerophosphoglycerol + H+ | periplasm | - | tesA [b0494] | -
Cardiolipin synthase (periplasmic, n-C16:1) | 2 Phosphatidylglycerol (dihexadec-9-enoyl, n-C16:1) <=> cardiolipin (tetrahexadec-9-enoyl, n-C16:1) + Glycerol | periplasm | - | clsA [b1249] or clsB [b0789] | -
Cardiolipin hydrolase (periplasm, n-C16:1) | cardiolipin (tetrahexadec-9-enoyl, n-C16:1) + H2O => 1,2-dihexadec-9-enoyl-sn-glycerol 3-phosphate + H+ + Phosphatidylglycerol (dihexadec-9-enoyl, n-C16:1) | periplasm | - | - | -
Phosphatidate phosphatase (periplasmic, n-C16:1) | H2O + 1,2-dihexadec-9-enoyl-sn-glycerol 3-phosphate => Phosphate + 1,2-Diacyl-sn-glycerol (dihexadec-9-enoyl, n-C16:1) | periplasm | - | pgpB [b1278] | -
Phospholipase A1 (phosphatidate, n-C16:1) (periplasm) | H2O + 1,2-dihexadec-9-enoyl-sn-glycerol 3-phosphate => Hexadecenoate (n-C16:1) + 2-hexadec-9-enoyl-sn-glycerol 3-phosphate | periplasm | - | pldA [b3821] | -
Phospholipase A2 (phosphatidate, n-C16:1) (periplasm) | H2O + 1,2-dihexadec-9-enoyl-sn-glycerol 3-phosphate => Hexadecenoate (n-C16:1) + H+ + 1-hexadec-9-enoyl-sn-glycerol 3-phosphate | periplasm | - | pldA [b3821] | -
Lysophospholipase L1 (2-acylglycerophosphotidate, n-C16:1) (periplasm) | H2O + 1-hexadec-9-enoyl-sn-glycerol 3-phosphate => Hexadecenoate (n-C16:1) + Glycerol 3-phosphate + H+ | periplasm | - | tesA [b0494] | -
Phospholipase A1 (phosphatidylglycerol, n-C16:1) (periplasm) | H2O + Phosphatidylglycerol (dihexadec-9-enoyl, n-C16:1) => 2-Acyl-sn-glycero-3-phosphoglycerol (n-C16:1) + Hexadecenoate (n-C16:1) + H+ | periplasm | - | pldA [b3821] | -
Phospholipase A2 (phosphatidylglycerol, n-C16:1) (periplasm) | H2O + Phosphatidylglycerol (dihexadec-9-enoyl, n-C16:1) => Hexadecenoate (n-C16:1) + H+ + 1-Acyl-sn-glycero-3-phosphoglycerol (n-C16:1) | periplasm | - | pldA [b3821] | -
Lysophospholipase L1 (2-acylglycerophosphoglycerol, n-C16:1) (periplasm) | H2O + 1-Acyl-sn-glycero-3-phosphoglycerol (n-C16:1) => Glycerophosphoglycerol + Hexadecenoate (n-C16:1) + H+ | periplasm | - | tesA [b0494] | -
Cardiolipin synthase (periplasmic, n-C18:0) | 2 Phosphatidylglycerol (dioctadecanoyl, n-C18:0) <=> Glycerol + cardiolipin (tetraoctadecanoyl, n-C18:0) | periplasm | - | clsB [b0789] or clsA [b1249] | -
Cardiolipin hydrolase (periplasm, n-C18:0) | H2O + cardiolipin (tetraoctadecanoyl, n-C18:0) => 1,2-dioctadecanoyl-sn-glycerol 3-phosphate + Phosphatidylglycerol (dioctadecanoyl, n-C18:0) + H+ | periplasm | - | - | -
Phosphatidate phosphatase (periplasmic, n-C18:0) | H2O + 1,2-dioctadecanoyl-sn-glycerol 3-phosphate => 1,2-Diacyl-sn-glycerol (dioctadecanoyl, n-C18:0) + Phosphate | periplasm | - | pgpB [b1278] | -
Phospholipase A1 (phosphatidate, n-C18:0) (periplasm) | H2O + 1,2-dioctadecanoyl-sn-glycerol 3-phosphate => octadecanoate (n-C18:0) + 2-octadecanoyl-sn-glycerol 3-phosphate | periplasm | 3.1.1.32 | pldA [b3821] | -
Phospholipase A2 (phosphatidate, n-C18:0) (periplasm) | H2O + 1,2-dioctadecanoyl-sn-glycerol 3-phosphate => H+ + octadecanoate (n-C18:0) + 1-octadecanoyl-sn-glycerol 3-phosphate | periplasm | 3.1.1.4 | pldA [b3821] | -
Lysophospholipase L1 (2-acylglycerophosphotidate, n-C18:0) (periplasm) | H2O + 1-octadecanoyl-sn-glycerol 3-phosphate => Glycerol 3-phosphate + H+ + octadecanoate (n-C18:0) | periplasm | 3.1.1.5 | tesA [b0494] | -
Phospholipase A1 (phosphatidylglycerol, n-C18:0) (periplasm) | H2O + Phosphatidylglycerol (dioctadecanoyl, n-C18:0) => octadecanoate (n-C18:0) + H+ + 2-Acyl-sn-glycero-3-phosphoglycerol (n-C18:0) | periplasm | - | pldA [b3821] | -
Phospholipase A2 (phosphatidylglycerol, n-C18:0) (periplasm) | H2O + Phosphatidylglycerol (dioctadecanoyl, n-C18:0) => H+ + octadecanoate (n-C18:0) + 1-Acyl-sn-glycero-3-phosphoglycerol (n-C18:0) | periplasm | - | pldA [b3821] | -
Lysophospholipase L1 (2-acylglycerophosphoglycerol, n-C18:0) (periplasm) | H2O + 1-Acyl-sn-glycero-3-phosphoglycerol (n-C18:0) => Glycerophosphoglycerol + H+ + octadecanoate (n-C18:0) | periplasm | - | tesA [b0494] | -
Cardiolipin synthase (periplasmic, n-C18:1) | 2 Phosphatidylglycerol (dioctadec-11-enoyl, n-C18:1) <=> Glycerol + cardiolipin (tetraoctadec-11-enoyl, n-C18:1) | periplasm | - | clsB [b0789] or clsA [b1249] | -
Cardiolipin hydrolase (periplasm, n-C18:1) | H2O + cardiolipin (tetraoctadec-11-enoyl, n-C18:1) => H+ + 1,2-dioctadec-11-enoyl-sn-glycerol 3-phosphate + Phosphatidylglycerol (dioctadec-11-enoyl, n-C18:1) | periplasm | - | - | -
Phosphatidate phosphatase (periplasmic, n-C18:1) | H2O + 1,2-dioctadec-11-enoyl-sn-glycerol 3-phosphate => 1,2-Diacyl-sn-glycerol (dioctadec-11-enoyl, n-C18:1) + Phosphate | periplasm | - | pgpB [b1278] | -
Phospholipase A1 (phosphatidate, n-C18:1) (periplasm) | H2O + 1,2-dioctadec-11-enoyl-sn-glycerol 3-phosphate => octadecenoate (n-C18:1) + 2-octadec-11-enoyl-sn-glycerol 3-phosphate | periplasm | - | pldA [b3821] | -
Phospholipase A2 (phosphatidate, n-C18:1) (periplasm) | H2O + 1,2-dioctadec-11-enoyl-sn-glycerol 3-phosphate => 1-octadec-11-enoyl-sn-glycerol 3-phosphate + H+ + octadecenoate (n-C18:1) | periplasm | - | pldA [b3821] | -
Lysophospholipase L1 (2-acylglycerophosphotidate, n-C18:1) (periplasm) | H2O + 1-octadec-11-enoyl-sn-glycerol 3-phosphate => Glycerol 3-phosphate + H+ + octadecenoate (n-C18:1) | periplasm | - | tesA [b0494] | -
Phospholipase A1 (phosphatidylglycerol, n-C18:1) (periplasm) | H2O + Phosphatidylglycerol (dioctadec-11-enoyl, n-C18:1) => 2-Acyl-sn-glycero-3-phosphoglycerol (n-C18:1) + octadecenoate (n-C18:1) + H+ | periplasm | - | pldA [b3821] | -
Phospholipase A2 (phosphatidylglycerol, n-C18:1) (periplasm) | H2O + Phosphatidylglycerol (dioctadec-11-enoyl, n-C18:1) => 1-Acyl-sn-glycero-3-phosphoglycerol (n-C18:1) + H+ + octadecenoate (n-C18:1) | periplasm | - | pldA [b3821] | -
Lysophospholipase L1 (2-acylglycerophosphoglycerol, n-C18:1) (periplasm) | 1-Acyl-sn-glycero-3-phosphoglycerol (n-C18:1) + H2O => Glycerophosphoglycerol + H+ + octadecenoate (n-C18:1) | periplasm | - | tesA [b0494] | -
Phosphatidylglycerol phosphate phosphatase (periplasm, n-C14:0) | Phosphatidylglycerophosphate (ditetradecanoyl, n-C14:0) + H2O => Phosphate + Phosphatidylglycerol (ditetradecanoyl, n-C14:0) | periplasm | - | pgpA [b0418] or pgpB [b1278] | -
Phosphatidylglycerol phosphate phosphatase (periplasm, n-C14:1) | H2O + Phosphatidylglycerophosphate (ditetradec-7-enoyl, n-C14:1) => Phosphate + Phosphatidylglycerol (ditetradec-7-enoyl, n-C14:1) | periplasm | - | pgpA [b0418] or pgpB [b1278] | -
Phosphatidylglycerol phosphate phosphatase (periplasm, n-C16:0) | Phosphatidylglycerophosphate (dihexadecanoyl, n-C16:0) + H2O => Phosphatidylglycerol (dihexadecanoyl, n-C16:0) + Phosphate | periplasm | 3.1.3.27 | pgpA [b0418] or pgpB [b1278] | -
Phosphatidylglycerol phosphate phosphatase (periplasm, n-C16:1) | H2O + Phosphatidylglycerophosphate (dihexadec-9-enoyl, n-C16:1) => Phosphate + Phosphatidylglycerol (dihexadec-9-enoyl, n-C16:1) | periplasm | 3.1.3.27 | pgpA [b0418] or pgpB [b1278] | -
Phosphatidylglycerol phosphate phosphatase (periplasm, n-C18:0) | H2O + Phosphatidylglycerophosphate (dioctadecanoyl, n-C18:0) => Phosphate + Phosphatidylglycerol (dioctadecanoyl, n-C18:0) | periplasm | 3.1.3.27 | pgpA [b0418] or pgpB [b1278] | -
Phosphatidylglycerol phosphate phosphatase (periplasm, n-C18:1) | Phosphatidylglycerophosphate (dioctadec-11-enoyl, n-C18:1) + H2O => Phosphatidylglycerol (dioctadec-11-enoyl, n-C18:1) + Phosphate | periplasm | 3.1.3.27 | pgpA [b0418] or pgpB [b1278] | -
Phospholipase A1 (phosphatidylethanolamine, n-C12:0) (periplasm) | H2O + phosphatidylethanolamine (didodecanoyl, n-C12:0) => Dodecanoate (n-C12:0) + 2-Acyl-sn-glycero-3-phosphoethanolamine (n-C12:0) + H+ | periplasm | - | pldA [b3821] | -
Phospholipase A1 (phosphatidylethanolamine, n-C14:0) (periplasm) | phosphatidylethanolamine (ditetradecanoyl, n-C14:0) + H2O => tetradecanoate (n-C14:0) + 2-Acyl-sn-glycero-3-phosphoethanolamine (n-C14:0) + H+ | periplasm | - | pldA [b3821] | -
Phospholipase A1 (phosphatidylethanolamine, n-C14:1) (periplasm) | phosphatidylethanolamine (ditetradec-7-enoyl, n-C14:1) + H2O => 2-Acyl-sn-glycero-3-phosphoethanolamine (n-C14:1) + H+ + tetradecenoate (n-C14:1) | periplasm | - | pldA [b3821] | -
Phospholipase A1 (phosphatidylethanolamine, n-C16:0) (periplasm) | phosphatidylethanolamine (dihexadecanoyl, n-C16:0) + H2O => Hexadecanoate (n-C16:0) + H+ + 2-Acyl-sn-glycero-3-phosphoethanolamine (n-C16:0) | periplasm | 3.1.1.32 | pldA [b3821] | -
Phospholipase A1 (phosphatidylethanolamine, n-C16:1) (periplasm) | phosphatidylethanolamine (dihexadec-9enoyl, n-C16:1) + H2O => 2-Acyl-sn-glycero-3-phosphoethanolamine (n-C16:1) + Hexadecenoate (n-C16:1) + H+ | periplasm | - | pldA [b3821] | -
Phospholipase A1 (phosphatidylethanolamine, n-C18:0) (periplasm) | H2O + phosphatidylethanolamine (dioctadecanoyl, n-C18:0) => 2-Acyl-sn-glycero-3-phosphoethanolamine (n-C18:0) + H+ + octadecanoate (n-C18:0) | periplasm | 3.1.1.32 | pldA [b3821] | -
Phospholipase A1 (phosphatidylethanolamine, n-C18:1) (periplasm) | H2O + phosphatidylethanolamine (dioctadec-11-enoyl, n-C18:1) => 2-Acyl-sn-glycero-3-phosphoethanolamine (n-C18:1) + H+ + octadecenoate (n-C18:1) | periplasm | - | pldA [b3821] | -
Phospholipase A2 (phosphatidylethanolamine, n-C12:0) (periplasm) | H2O + phosphatidylethanolamine (didodecanoyl, n-C12:0) => 1-Acyl-sn-glycero-3-phosphoethanolamine (n-C12:0) + H+ + Dodecanoate (n-C12:0) | periplasm | - | pldA [b3821] | -
Lysophospholipase L1 (2-acylglycerophosphoethanolamine, n-C12:0) (periplasm) | H2O + 1-Acyl-sn-glycero-3-phosphoethanolamine (n-C12:0) => sn-Glycero-3-phosphoethanolamine + H+ + Dodecanoate (n-C12:0) | periplasm | - | tesA [b0494] | -
Glycerophosphodiester phosphodiesterase (Glycerophosphoethanolamine) | sn-Glycero-3-phosphoethanolamine + H2O => Glycerol 3-phosphate + Ethanolamine + H+ | periplasm | 3.1.4.2, 3.1.4.46 | glpQ [b2239] | -
Phospholipase A2 (phosphatidylethanolamine, n-C14:0) (periplasm) | H2O + phosphatidylethanolamine (ditetradecanoyl, n-C14:0) => tetradecanoate (n-C14:0) + 1-Acyl-sn-glycero-3-phosphoethanolamine (n-C14:0) + H+ | periplasm | - | pldA [b3821] | -
Lysophospholipase L1 (2-acylglycerophosphoethanolamine, n-C14:0) (periplasm) | 1-Acyl-sn-glycero-3-phosphoethanolamine (n-C14:0) + H2O => tetradecanoate (n-C14:0) + H+ + sn-Glycero-3-phosphoethanolamine | periplasm | - | tesA [b0494] | -
Phospholipase A2 (phosphatidylethanolamine, n-C14:1) (periplasm) | H2O + phosphatidylethanolamine (ditetradec-7-enoyl, n-C14:1) => H+ + tetradecenoate (n-C14:1) + 1-Acyl-sn-glycero-3-phosphoethanolamine (n-C14:1) | periplasm | - | pldA [b3821] | -
Lysophospholipase L1 (2-acylglycerophosphoethanolamine, n-C14:1) (periplasm) | H2O + 1-Acyl-sn-glycero-3-phosphoethanolamine (n-C14:1) => sn-Glycero-3-phosphoethanolamine + tetradecenoate (n-C14:1) + H+ | periplasm | - | tesA [b0494] | -
Phospholipase A2 (phosphatidylethanolamine, n-C16:0) (periplasm) | H2O + phosphatidylethanolamine (dihexadecanoyl, n-C16:0) => 1-Acyl-sn-glycero-3-phosphoethanolamine (n-C16:0) + H+ + Hexadecanoate (n-C16:0) | periplasm | - | pldA [b3821] | -
Lysophospholipase L1 (2-acylglycerophosphoethanolamine, n-C16:0) (periplasm) | H2O + 1-Acyl-sn-glycero-3-phosphoethanolamine (n-C16:0) => Hexadecanoate (n-C16:0) + H+ + sn-Glycero-3-phosphoethanolamine | periplasm | - | tesA [b0494] | -
Phospholipase A2 (phosphatidylethanolamine, n-C16:1) (periplasm) | phosphatidylethanolamine (dihexadec-9enoyl, n-C16:1) + H2O => 1-Acyl-sn-glycero-3-phosphoethanolamine (n-C16:1) + Hexadecenoate (n-C16:1) + H+ | periplasm | - | pldA [b3821] | -
Lysophospholipase L1 (2-acylglycerophosphoethanolamine, n-C16:1) (periplasm) | H2O + 1-Acyl-sn-glycero-3-phosphoethanolamine (n-C16:1) => Hexadecenoate (n-C16:1) + H+ + sn-Glycero-3-phosphoethanolamine | periplasm | - | tesA [b0494] | -
Phospholipase A2 (phosphatidylethanolamine, n-C18:0) (periplasm) | phosphatidylethanolamine (dioctadecanoyl, n-C18:0) + H2O => 1-Acyl-sn-glycero-3-phosphoethanolamine (n-C18:0) + H+ + octadecanoate (n-C18:0) | periplasm | - | pldA [b3821] | -
Lysophospholipase L1 (2-acylglycerophosphoethanolamine, n-C18:0) (periplasm) | H2O + 1-Acyl-sn-glycero-3-phosphoethanolamine (n-C18:0) => sn-Glycero-3-phosphoethanolamine + H+ + octadecanoate (n-C18:0) | periplasm | - | tesA [b0494] | -
Phospholipase A2 (phosphatidylethanolamine, n-C18:1) (periplasm) | H2O + phosphatidylethanolamine (dioctadec-11-enoyl, n-C18:1) => H+ + octadecenoate (n-C18:1) + 1-Acyl-sn-glycero-3-phosphoethanolamine (n-C18:1) | periplasm | - | pldA [b3821] | -
Lysophospholipase L1 (2-acylglycerophosphoethanolamine, n-C18:1) (periplasm) | H2O + 1-Acyl-sn-glycero-3-phosphoethanolamine (n-C18:1) => sn-Glycero-3-phosphoethanolamine + H+ + octadecenoate (n-C18:1) | periplasm | - | tesA [b0494] | -